Halomonas_elongata_Model (EnuhBlaise/Halomonas-elongata-Genome-Scale-Model): Glycolysis / Gluconeogenesis
Organism: Halomonas elongata
16 reactions and 26 genes.
The model file names no subsystems; reactions are grouped by the subsystem or pathway that their identifiers have in BiGG, VMH, KEGG or MetaCyc, so a group may be only a fragment of its pathway.

1. Alcohol dehydrogenase (ethanol, NADP), EC 1.1.1.1, 1.1.1.184, 1.1.1.2
   Ethanol + NADP+ <=> Acetaldehyde + H+ + NADPH  (cytosol)
   Genes: fig_6666666_879901_peg_4010 or fig_6666666_879901_peg_913

2. Enolase, EC 4.2.1.11
   D-Glycerate 2-phosphate <=> H2O + Phosphoenolpyruvate  (cytosol)
   Genes: fig_6666666_879901_peg_2467

3. Pyruvate kinase, EC 2.7.1.40
   ADP + H+ + Phosphoenolpyruvate => ATP + Pyruvate  (cytosol)
   Genes: fig_6666666_879901_peg_1162 or fig_6666666_879901_peg_1979

4. Pyruvate dehydrogenase, EC 2.3.1.12
   CoA + NAD+ + Pyruvate => Acetyl-CoA + CO2 + NADH  (cytosol)
   Genes: fig_6666666_879901_peg_1917 or fig_6666666_879901_peg_3573 or (fig_6666666_879901_peg_1917 and fig_6666666_879901_peg_2774) or (fig_6666666_879901_peg_3573 and fig_6666666_879901_peg_3899) or (fig_6666666_879901_peg_2773 and fig_6666666_879901_peg_2774 and fig_6666666_879901_peg_3523) or (fig_6666666_879901_peg_2773 and fig_6666666_879901_peg_2774 and fig_6666666_879901_peg_3573)

5. Pyruvate-ferredoxin oxidoreductase, EC 1.2.7.1, 1.2.7.11
   CoA + Pyruvate + 2 Oxidized ferredoxin => Acetyl-CoA + CO2 + H+ + 2 Reduced ferredoxin  (cytosol)

6. Phosphoenolpyruvate synthase, EC 2.7.9.2
   ATP + H2O + Pyruvate => AMP + 2 H+ + Phosphoenolpyruvate + Phosphate  (cytosol)
   Genes: fig_6666666_879901_peg_392

7. Glycine-cleavage complex, EC 1.8.1.4
   NAD+ + Dihydrolipolprotein => H+ + NADH + Lipoylprotein  (cytosol)
   Genes: fig_6666666_879901_peg_1917 or fig_6666666_879901_peg_3573

8. Hexokinase (D-glucose:ATP), EC 2.7.1.2
   ATP + D-Glucose => ADP + D-Glucose 6-phosphate + H+  (cytosol)
   Genes: fig_6666666_879901_peg_2708 or fig_6666666_879901_peg_850

9. Glucose-6-phosphate isomerase, EC 5.3.1.9
   D-Glucose 6-phosphate <=> D-Fructose 6-phosphate  (cytosol)
   Genes: fig_6666666_879901_peg_1587 or fig_6666666_879901_peg_3069

10. Phosphofructokinase, EC 2.7.1.11
   ATP + D-Fructose 6-phosphate => ADP + D-Fructose 1,6-bisphosphate + H+  (cytosol)
   Genes: fig_6666666_879901_peg_2340

11. Fructose-bisphosphate aldolase, EC 4.1.2.13
   D-Fructose 1,6-bisphosphate <=> Dihydroxyacetone phosphate + Glyceraldehyde 3-phosphate  (cytosol)
   Genes: fig_6666666_879901_peg_2893 or fig_6666666_879901_peg_2896

12. Triose-phosphate isomerase, EC 5.3.1.1
   Dihydroxyacetone phosphate <=> Glyceraldehyde 3-phosphate  (cytosol)
   Genes: fig_6666666_879901_peg_3152

13. Glyceraldehyde-3-phosphate dehydrogenase, EC 1.2.1.59
   Glyceraldehyde 3-phosphate + NAD+ + Phosphate <=> 3-Phospho-D-glyceroyl phosphate + H+ + NADH  (cytosol)
   Genes: fig_6666666_879901_peg_116 or fig_6666666_879901_peg_1837 or fig_6666666_879901_peg_3072

14. Glyceraldehyde-3-phosphate dehydrogenase (NAD(P)+) (phosphorylating), EC 1.2.1.59
   3-Phospho-D-glyceroyl phosphate + H+ + NADPH => Glyceraldehyde 3-phosphate + NADP+ + Phosphate  (cytosol)
   Genes: fig_6666666_879901_peg_1837

15. Phosphoglycerate kinase, EC 2.7.2.3
   3-Phospho-D-glycerate + ATP <=> 3-Phospho-D-glyceroyl phosphate + ADP  (cytosol)
   Genes: fig_6666666_879901_peg_2895

16. Phosphoglycerate mutase, EC 5.4.2.12
   D-Glycerate 2-phosphate <=> 3-Phospho-D-glycerate  (cytosol)
   Genes: fig_6666666_879901_peg_742 or fig_6666666_879901_peg_92

Genes: fig_6666666_879901_peg_4010, fig_6666666_879901_peg_913, fig_6666666_879901_peg_2467, fig_6666666_879901_peg_2893, fig_6666666_879901_peg_2896, fig_6666666_879901_peg_116, fig_6666666_879901_peg_1837, fig_6666666_879901_peg_3072, fig_6666666_879901_peg_1917, fig_6666666_879901_peg_3573, fig_6666666_879901_peg_2708, fig_6666666_879901_peg_850, fig_6666666_879901_peg_2774, fig_6666666_879901_peg_3899, fig_6666666_879901_peg_2773, fig_6666666_879901_peg_3523, fig_6666666_879901_peg_2340, fig_6666666_879901_peg_1587, fig_6666666_879901_peg_3069, fig_6666666_879901_peg_2895, fig_6666666_879901_peg_742, fig_6666666_879901_peg_92, fig_6666666_879901_peg_392, fig_6666666_879901_peg_1162, fig_6666666_879901_peg_1979, fig_6666666_879901_peg_3152